2-Oxocarboxylic acid metabolism - Methanothrix thermoacetophila
KEGG pathway mtp01210
Organism: Methanothrix thermoacetophila (Prokaryotes > Archaea > Methanobacteriota > Methanothrix)
The steps and any description are KEGG's general ones. This genome's genes are matched to them by orthology.
Class: Pathway map

2-Oxocarboxylic acids, also called 2-oxo acids and alpha-keto acids, are the most elementary set of metabolites that includes pyruvate (2-oxopropanoate), 2-oxobutanoate, oxaloacetate (2-oxosuccinate) and 2-oxoglutarate. This diagram illustrates the architecture of chain extension and modification reaction modules for 2-oxocarboxylic acids. The chain extension module RM001 is a tricarboxylic pathway where acetyl-CoA derived carbon is used to extend the chain length by one. The chain modification modules RM002 (including RM032) and RM033, together with a reductive amination step (RC00006 or RC00036), generate basic and branched-chain amino acids, respectively. The modification module RM030 is used in the biosynthesis of glucosinolates, a class of plant secondary metabolites, for conversion to oxime followed by addition of thio-glucose moiety. Furthermore, the chain extension from 2-oxoadipate to 2-oxosuberate is followed by coenzyme B biosynthesis in methonogenic archaea.

2-Oxocarboxylic acid chain extension, 2-oxoglutarate => 2-oxoadipate => 2-oxopimelate => 2-oxosuberate (module M00608, complete in this genome)
Step 1: 2-Oxoglutarate + Acetyl-CoA => (R)-2-Hydroxybutane-1,2,4-tricarboxylate. Acetyl-CoA + H2O + 2-Oxoglutarate <=> (R)-2-Hydroxybutane-1,2,4-tricarboxylate + CoA (R00271, EC 2.3.3.14). Catalysed by methanogen homocitrate synthase: Mthe_1533.
Step 2: (R)-2-Hydroxybutane-1,2,4-tricarboxylate => (Z)-But-1-ene-1,2,4-tricarboxylate. (R)-2-Hydroxybutane-1,2,4-tricarboxylate <=> (Z)-But-1-ene-1,2,4-tricarboxylate + H2O (R03444, EC 4.2.1.114). Catalysed by methanogen homoaconitase large subunit: Mthe_0788; methanogen homoaconitase small subunit: Mthe_0853.
Step 3: (Z)-But-1-ene-1,2,4-tricarboxylate => Homoisocitrate. Homoisocitrate <=> (Z)-But-1-ene-1,2,4-tricarboxylate + H2O (R04371, EC 4.2.1.114). Catalysed by methanogen homoaconitase large subunit: Mthe_0788; methanogen homoaconitase small subunit: Mthe_0853.
- Alternative to steps 2-3: (R)-2-Hydroxybutane-1,2,4-tricarboxylate <=> Homoisocitrate (R09720, EC 4.2.1.114). Catalysed by methanogen homoaconitase large subunit: Mthe_0788; methanogen homoaconitase small subunit: Mthe_0853.
Step 4: Homoisocitrate => 2-Oxoadipate. Homoisocitrate + NAD+ <=> 2-Oxoadipate + CO2 + NADH + H+ (R01934, EC 1.1.1.87). Catalysed by methanogen homoisocitrate dehydrogenase: Mthe_0855.
Step 5: 2-Oxoadipate + Acetyl-CoA => (R)-(Homo)2-citrate. 2-Oxoadipate + Acetyl-CoA + H2O <=> (R)-(Homo)2-citrate + CoA (R08331, EC 2.3.3.-). Catalysed by methanogen homocitrate synthase: Mthe_1533.
Step 6: (R)-(Homo)2-citrate => cis-(Homo)2-aconitate. (R)-(Homo)2-citrate <=> cis-(Homo)2-aconitate + H2O (R10392, EC 4.2.1.114). Catalysed by methanogen homoaconitase large subunit: Mthe_0788; methanogen homoaconitase small subunit: Mthe_0853.
Step 7: cis-(Homo)2-aconitate => (-)-threo-Iso(homo)2-citrate. cis-(Homo)2-aconitate + H2O <=> (-)-threo-Iso(homo)2-citrate (R10393, EC 4.2.1.114). Catalysed by methanogen homoaconitase large subunit: Mthe_0788; methanogen homoaconitase small subunit: Mthe_0853.
- Alternative to steps 6-7: (R)-(Homo)2-citrate <=> (-)-threo-Iso(homo)2-citrate (R10391, EC 4.2.1.114). Catalysed by methanogen homoaconitase large subunit: Mthe_0788; methanogen homoaconitase small subunit: Mthe_0853.
Step 8: (-)-threo-Iso(homo)2-citrate => 2-Oxopimelate. (-)-threo-Iso(homo)2-citrate + NAD+ <=> 2-Oxopimelate + CO2 + NADH + H+ (R08214, EC 1.1.1.-). Catalysed by methanogen homoisocitrate dehydrogenase: Mthe_0855.
Step 9: 2-Oxopimelate + Acetyl-CoA => (R)-(Homo)3-citrate. 2-Oxopimelate + Acetyl-CoA + H2O <=> (R)-(Homo)3-citrate + CoA (R08332, EC 2.3.3.-). Catalysed by methanogen homocitrate synthase: Mthe_1533.
Step 10: (R)-(Homo)3-citrate => cis-(Homo)3-aconitate. (R)-(Homo)3-citrate <=> cis-(Homo)3-aconitate + H2O (R10395, EC 4.2.1.114). Catalysed by methanogen homoaconitase large subunit: Mthe_0788; methanogen homoaconitase small subunit: Mthe_0853.
Step 11: cis-(Homo)3-aconitate => (-)-threo-Iso(homo)3-citrate. cis-(Homo)3-aconitate + H2O <=> (-)-threo-Iso(homo)3-citrate (R10396, EC 4.2.1.114). Catalysed by methanogen homoaconitase large subunit: Mthe_0788; methanogen homoaconitase small subunit: Mthe_0853.
- Alternative to steps 10-11: (R)-(Homo)3-citrate <=> (-)-threo-Iso(homo)3-citrate (R10394, EC 4.2.1.114). Catalysed by methanogen homoaconitase large subunit: Mthe_0788; methanogen homoaconitase small subunit: Mthe_0853.
Step 12: (-)-threo-Iso(homo)3-citrate => 2-Oxosuberate. (-)-threo-Iso(homo)3-citrate + NAD+ <=> 2-Oxosuberate + CO2 + NADH + H+ (R08215, EC 1.1.1.-). Catalysed by methanogen homoisocitrate dehydrogenase: Mthe_0855.

Valine/isoleucine biosynthesis, pyruvate => valine / 2-oxobutanoate => isoleucine (module M00019, complete in this genome)
Step 1: Pyruvate => (S)-2-Acetolactate. (S)-2-Acetolactate + CO2 <=> 2 Pyruvate (R00226, EC 2.2.1.6). Catalysed by acetolactate synthase I/II/III large subunit: Mthe_0110; acetolactate synthase I/III small subunit: Mthe_0111.
Step 2: (S)-2-Acetolactate <=> 3-Hydroxy-3-methyl-2-oxobutanoic acid (R05071, EC 1.1.1.86). Catalysed by ketol-acid reductoisomerase: Mthe_0112.
Step 3: 3-Hydroxy-3-methyl-2-oxobutanoic acid => (R)-2,3-Dihydroxy-3-methylbutanoate. (R)-2,3-Dihydroxy-3-methylbutanoate + NADP+ <=> 3-Hydroxy-3-methyl-2-oxobutanoic acid + NADPH + H+ (R04440, EC 1.1.1.86). Catalysed by ketol-acid reductoisomerase: Mthe_0112.
- Alternative to steps 2-3: (S)-2-Acetolactate => (R)-2,3-Dihydroxy-3-methylbutanoate. (R)-2,3-Dihydroxy-3-methylbutanoate + NADP+ <=> (S)-2-Acetolactate + NADPH + H+ (R04439, EC 1.1.1.86). Catalysed by ketol-acid reductoisomerase: Mthe_0112.
Step 4: (R)-2,3-Dihydroxy-3-methylbutanoate => 3-Methyl-2-oxobutanoic acid. (R)-2,3-Dihydroxy-3-methylbutanoate <=> 3-Methyl-2-oxobutanoic acid + H2O (R04441, EC 4.2.1.9). Catalysed by dihydroxy-acid dehydratase: Mthe_0673.
Step 5: 3-Methyl-2-oxobutanoic acid <=> L-Valine. L-Valine + 2-Oxoglutarate <=> 3-Methyl-2-oxobutanoic acid + L-Glutamate (R01214, EC 2.6.1.42). Catalysed by branched-chain amino acid aminotransferase: Mthe_1306.
Step 6: New starting compound: 2-Oxobutanoate => (S)-2-Aceto-2-hydroxybutanoate. Pyruvate + 2-Oxobutanoate <=> (S)-2-Aceto-2-hydroxybutanoate + CO2 (R08648, EC 2.2.1.6). Catalysed by acetolactate synthase I/II/III large subunit: Mthe_0110; acetolactate synthase I/III small subunit: Mthe_0111.
Step 7: (S)-2-Aceto-2-hydroxybutanoate <=> (R)-3-Hydroxy-3-methyl-2-oxopentanoate (R05069, EC 1.1.1.86). Catalysed by ketol-acid reductoisomerase: Mthe_0112.
Step 8: (R)-3-Hydroxy-3-methyl-2-oxopentanoate => (R)-2,3-Dihydroxy-3-methylpentanoate. (R)-2,3-Dihydroxy-3-methylpentanoate + NADP+ <=> (R)-3-Hydroxy-3-methyl-2-oxopentanoate + NADPH + H+ (R05068, EC 1.1.1.86). Catalysed by ketol-acid reductoisomerase: Mthe_0112.
Step 9: (R)-2,3-Dihydroxy-3-methylpentanoate => (S)-3-Methyl-2-oxopentanoic acid. (R)-2,3-Dihydroxy-3-methylpentanoate <=> (S)-3-Methyl-2-oxopentanoic acid + H2O (R05070, EC 4.2.1.9). Catalysed by dihydroxy-acid dehydratase: Mthe_0673.
Step 10: (S)-3-Methyl-2-oxopentanoic acid <=> L-Isoleucine. L-Isoleucine + 2-Oxoglutarate <=> (S)-3-Methyl-2-oxopentanoic acid + L-Glutamate (R02199, EC 2.6.1.42). Catalysed by branched-chain amino acid aminotransferase: Mthe_1306.

Ornithine biosynthesis, glutamate => ornithine (module M00028, complete in this genome)
Step 1: L-Glutamate => N-Acetyl-L-glutamate. Acetyl-CoA + L-Glutamate <=> CoA + N-Acetyl-L-glutamate (R00259, EC 2.3.1.1). Catalysed by glutamate N-acetyltransferase / amino-acid N-acetyltransferase: Mthe_0491.
Step 2: N-Acetyl-L-glutamate => N-Acetyl-L-glutamate 5-phosphate. ATP + N-Acetyl-L-glutamate <=> ADP + N-Acetyl-L-glutamate 5-phosphate (R02649, EC 2.7.2.8). Catalysed by acetylglutamate kinase: Mthe_1732.
Step 3: N-Acetyl-L-glutamate 5-phosphate => N-Acetyl-L-glutamate 5-semialdehyde. N-Acetyl-L-glutamate 5-semialdehyde + Orthophosphate + NADP+ <=> N-Acetyl-L-glutamate 5-phosphate + NADPH + H+ (R03443, EC 1.2.1.38). Catalysed by N-acetyl-gamma-glutamyl-phosphate reductase: Mthe_0489.
Step 4: N-Acetyl-L-glutamate 5-semialdehyde => N-Acetylornithine. N-Acetylornithine + 2-Oxoglutarate <=> N-Acetyl-L-glutamate 5-semialdehyde + L-Glutamate (R02283, EC 2.6.1.11). Catalysed by acetylornithine/N-succinyldiaminopimelate aminotransferase: Mthe_0313.
Step 5: N-Acetylornithine => L-Ornithine. N-Acetylornithine + L-Glutamate <=> L-Ornithine + N-Acetyl-L-glutamate (R02282, EC 2.3.1.35). Catalysed by glutamate N-acetyltransferase / amino-acid N-acetyltransferase: Mthe_0491.

Citrate cycle, first carbon oxidation, oxaloacetate => 2-oxoglutarate (module M00010, complete in this genome)
Step 1: Oxaloacetate + Acetyl-CoA => Citrate. Citrate + CoA <=> Acetyl-CoA + H2O + Oxaloacetate (R00351, EC 2.3.3.3). Catalysed by citrate (Re)-synthase: Mthe_0336.
Step 2: Citrate => Isocitrate. Citrate <=> cis-Aconitate + H2O (R01325, EC 4.2.1.3). Catalysed by aconitate hydratase: Mthe_0285. Then: Isocitrate <=> cis-Aconitate + H2O (R01900, EC 4.2.1.3). Catalysed by aconitate hydratase: Mthe_0285. Alternatively: Citrate <=> Isocitrate (R01324, EC 4.2.1.3). Catalysed by aconitate hydratase: Mthe_0285.
Step 3: Isocitrate => 2-Oxoglutarate. Isocitrate + NAD+ <=> 2-Oxoglutarate + CO2 + NADH + H+ (R00709, EC 1.1.1.41). Catalysed by isocitrate dehydrogenase (NAD+): Mthe_0549.

Isoleucine biosynthesis, pyruvate => 2-oxobutanoate (module M00535, complete in this genome)
Step 1: Pyruvate => (R)-2-Methylmalate. Acetyl-CoA + Pyruvate + H2O <=> (R)-2-Methylmalate + CoA (R07399, EC 2.3.3.21). Catalysed by (R)-citramalate synthase: Mthe_0109.
Step 2: (R)-2-Methylmalate => 2-Methylmaleate. (R)-2-Methylmalate <=> 2-Methylmaleate + H2O (R03896, EC 4.2.1.35). Catalysed by 3-isopropylmalate/(R)-2-methylmalate dehydratase large subunit: Mthe_0990; 3-isopropylmalate/(R)-2-methylmalate dehydratase small subunit: Mthe_0024.
Step 3: 2-Methylmaleate => D-erythro-3-Methylmalate. 2-Methylmaleate + H2O <=> D-erythro-3-Methylmalate (R03898, EC 4.2.1.35). Catalysed by 3-isopropylmalate/(R)-2-methylmalate dehydratase large subunit: Mthe_0990; 3-isopropylmalate/(R)-2-methylmalate dehydratase small subunit: Mthe_0024.
Step 4: D-erythro-3-Methylmalate => 2-Oxobutanoate. 2-Oxobutanoate + CO2 + NADH + H+ <=> D-erythro-3-Methylmalate + NAD+ (R00994, EC 1.1.1.85). Catalysed by 3-isopropylmalate dehydrogenase: Mthe_0025.

Leucine biosynthesis, 2-oxoisovalerate => 2-oxoisocaproate (module M00432, complete in this genome)
Step 1: 3-Methyl-2-oxobutanoic acid + Acetyl-CoA => alpha-Isopropylmalate. alpha-Isopropylmalate + CoA <=> Acetyl-CoA + 3-Methyl-2-oxobutanoic acid + H2O (R01213, EC 2.3.3.13). Catalysed by 2-isopropylmalate synthase: Mthe_1298.
Step 2: alpha-Isopropylmalate => (2R,3S)-3-Isopropylmalate. alpha-Isopropylmalate <=> 2-Isopropylmaleate + H2O (R03968, EC 4.2.1.33). Catalysed by 3-isopropylmalate/(R)-2-methylmalate dehydratase large subunit: Mthe_0990; 3-isopropylmalate/(R)-2-methylmalate dehydratase small subunit: Mthe_0024. Then: (2R,3S)-3-Isopropylmalate <=> 2-Isopropylmaleate + H2O (R04001, EC 4.2.1.33). Catalysed by 3-isopropylmalate/(R)-2-methylmalate dehydratase large subunit: Mthe_0990; 3-isopropylmalate/(R)-2-methylmalate dehydratase small subunit: Mthe_0024.
Step 3: (2R,3S)-3-Isopropylmalate => 4-Methyl-2-oxopentanoate. (2R,3S)-3-Isopropylmalate + NAD+ <=> (2S)-2-Isopropyl-3-oxosuccinate + NADH + H+ (R04426, EC 1.1.1.85). Catalysed by 3-isopropylmalate dehydrogenase: Mthe_0025. Then: 4-Methyl-2-oxopentanoate + CO2 <=> (2S)-2-Isopropyl-3-oxosuccinate (R01652). Non-enzymatic.

Further reactions
- L-Aspartate => 4-Phospho-L-aspartate. ATP + L-Aspartate <=> ADP + 4-Phospho-L-aspartate (R00480, EC 2.7.2.4). Catalysed by aspartate kinase: Mthe_1253.
- 4-Phospho-L-aspartate => L-Aspartate 4-semialdehyde. L-Aspartate 4-semialdehyde + Orthophosphate + NADP+ <=> 4-Phospho-L-aspartate + NADPH + H+ (R02291, EC 1.2.1.11). Catalysed by aspartate-semialdehyde dehydrogenase: Mthe_1136.
- Links 2-Oxoglutarate + L-Phenylalanine and L-Glutamate + Phenylpyruvate. L-Phenylalanine + 2-Oxoglutarate <=> Phenylpyruvate + L-Glutamate (R00694, EC 2.6.1.1). Catalysed by aspartate aminotransferase: Mthe_0542, Mthe_1308.
- Links 2-Oxoglutarate + L-Tyrosine and L-Glutamate + 3-(4-Hydroxyphenyl)pyruvate. L-Tyrosine + 2-Oxoglutarate <=> 3-(4-Hydroxyphenyl)pyruvate + L-Glutamate (R00734, EC 2.6.1.1). Catalysed by aspartate aminotransferase: Mthe_0542, Mthe_1308.
- Homoisocitrate => Oxaloglutarate. Homoisocitrate + NAD+ <=> Oxaloglutarate + NADH + H+ (R04862, EC 1.1.1.87). Catalysed by methanogen homoisocitrate dehydrogenase: Mthe_0855.
- Oxaloglutarate => 2-Oxoadipate. Oxaloglutarate <=> 2-Oxoadipate + CO2 (R01936, EC 1.1.1.87). Catalysed by methanogen homoisocitrate dehydrogenase: Mthe_0855.
- Pyruvate => Acetyl-CoA. 2 Reduced ferredoxin + Acetyl-CoA + CO2 + 2 H+ <=> 2 Oxidized ferredoxin + Pyruvate + CoA (R01196, EC 1.2.7.1). Catalysed by pyruvate ferredoxin oxidoreductase alpha subunit: Mthe_1646; pyruvate ferredoxin oxidoreductase beta subunit: Mthe_1645; pyruvate ferredoxin oxidoreductase delta subunit: Mthe_1647; pyruvate ferredoxin oxidoreductase gamma subunit: Mthe_1648.
- (S)-2-Acetolactate => (R)-Acetoin. (S)-2-Acetolactate <=> (R)-Acetoin + CO2 (R02948, EC 4.1.1.5). Catalysed by acetolactate decarboxylase: Mthe_0909.
- 3-Methyl-2-oxobutanoic acid => 2-Methylpropanoyl-CoA. 3-Methyl-2-oxobutanoic acid + CoA + 2 Oxidized ferredoxin <=> 2-Methylpropanoyl-CoA + CO2 + 2 Reduced ferredoxin + H+ (R07160, EC 1.2.7.7). Catalysed by 2-oxoisovalerate ferredoxin oxidoreductase alpha subunit: Mthe_0156; 2-oxoisovalerate ferredoxin oxidoreductase beta subunit: Mthe_0157.
- 2-Oxobutanoate => Propanoyl-CoA. 2 Oxidized ferredoxin + 2-Oxobutanoate + CoA <=> 2 Reduced ferredoxin + Propanoyl-CoA + CO2 + 2 H+ (R01199, EC 1.2.7.1). Catalysed by pyruvate ferredoxin oxidoreductase alpha subunit: Mthe_1646; pyruvate ferredoxin oxidoreductase beta subunit: Mthe_1645; pyruvate ferredoxin oxidoreductase delta subunit: Mthe_1647; pyruvate ferredoxin oxidoreductase gamma subunit: Mthe_1648.
- 2-Oxobutanoate <=> (S)-2-Aminobutanoate. (S)-2-Aminobutanoate + 2-Oxoglutarate <=> 2-Oxobutanoate + L-Glutamate (R10991, EC 2.6.1.42). Catalysed by branched-chain amino acid aminotransferase: Mthe_1306.
- (S)-3-Methyl-2-oxopentanoic acid => (S)-2-Methylbutanoyl-CoA. (S)-3-Methyl-2-oxopentanoic acid + CoA + 2 Oxidized ferredoxin <=> (S)-2-Methylbutanoyl-CoA + CO2 + 2 Reduced ferredoxin + H+ (R08567, EC 1.2.7.7). Catalysed by 2-oxoisovalerate ferredoxin oxidoreductase alpha subunit: Mthe_0156; 2-oxoisovalerate ferredoxin oxidoreductase beta subunit: Mthe_0157.
- Oxaloacetate <=> L-Aspartate. L-Aspartate + 2-Oxoglutarate <=> Oxaloacetate + L-Glutamate (R00355, EC 2.6.1.1). Catalysed by aspartate aminotransferase: Mthe_0542, Mthe_1308.
- alpha-Isopropylmalate => (2R,3S)-3-Isopropylmalate. (2R,3S)-3-Isopropylmalate <=> alpha-Isopropylmalate (R10170, EC 4.2.1.33). Catalysed by 3-isopropylmalate/(R)-2-methylmalate dehydratase large subunit: Mthe_0990; 3-isopropylmalate/(R)-2-methylmalate dehydratase small subunit: Mthe_0024.
- (2R,3S)-3-Isopropylmalate => 4-Methyl-2-oxopentanoate. (2R,3S)-3-Isopropylmalate + NAD+ <=> 4-Methyl-2-oxopentanoate + CO2 + NADH + H+ (R10052, EC 1.1.1.85). Catalysed by 3-isopropylmalate dehydrogenase: Mthe_0025.
- 4-Methyl-2-oxopentanoate <=> L-Leucine. L-Leucine + 2-Oxoglutarate <=> 4-Methyl-2-oxopentanoate + L-Glutamate (R01090, EC 2.6.1.42). Catalysed by branched-chain amino acid aminotransferase: Mthe_1306.
- 4-Methyl-2-oxopentanoate => 3-Methylbutanoyl-CoA. 4-Methyl-2-oxopentanoate + CoA + 2 Oxidized ferredoxin <=> 3-Methylbutanoyl-CoA + CO2 + 2 Reduced ferredoxin + H+ (R08566, EC 1.2.7.7). Catalysed by 2-oxoisovalerate ferredoxin oxidoreductase alpha subunit: Mthe_0156; 2-oxoisovalerate ferredoxin oxidoreductase beta subunit: Mthe_0157.
- 2-(2'-Methylthio)ethylmalic acid <=> 3-(2'-Methylthio)ethylmalic acid (R08620, EC 4.2.1.170). Catalysed by 3-isopropylmalate/(R)-2-methylmalate dehydratase large subunit: Mthe_0990.
- Links 2-Oxo-5-methylthiopentanoic acid and Homomethionine. 2-Oxo-5-methylthiopentanoic acid + L-Amino acid <=> Homomethionine + 2-Oxo acid (R08622, EC 2.6.1.-). Catalysed by branched-chain amino acid aminotransferase: Mthe_1306.
- 2-(3'-Methylthio)propylmalic acid <=> 3-(3'-Methylthio)propylmalic acid (R08624, EC 4.2.1.170). Catalysed by 3-isopropylmalate/(R)-2-methylmalate dehydratase large subunit: Mthe_0990.
- Links 2-Oxo-6-methylthiohexanoic acid and Dihomomethionine. 2-Oxo-6-methylthiohexanoic acid + L-Amino acid <=> Dihomomethionine + 2-Oxo acid (R08626, EC 2.6.1.-). Catalysed by branched-chain amino acid aminotransferase: Mthe_1306.
- 2-(4'-Methylthio)butylmalic acid <=> 3-(4'-Methylthio)butylmalic acid (R08628, EC 4.2.1.170). Catalysed by 3-isopropylmalate/(R)-2-methylmalate dehydratase large subunit: Mthe_0990.
- 2-(5'-Methylthio)pentylmalic acid <=> 3-(5'-Methylthio)pentylmalic acid (R08634, EC 4.2.1.170). Catalysed by 3-isopropylmalate/(R)-2-methylmalate dehydratase large subunit: Mthe_0990.
- 2-(6'-Methylthio)hexylmalic acid <=> 3-(6'-Methylthio)hexylmalic acid (R08641, EC 4.2.1.170). Catalysed by 3-isopropylmalate/(R)-2-methylmalate dehydratase large subunit: Mthe_0990.
- 2-(7'-Methylthio)heptylmalic acid <=> 3-(7'-Methylthio)heptylmalic acid (R08645, EC 4.2.1.170). Catalysed by 3-isopropylmalate/(R)-2-methylmalate dehydratase large subunit: Mthe_0990.

Modules complete in this genome
- Valine/isoleucine biosynthesis, pyruvate => valine / 2-oxobutanoate => isoleucine (M00019)
- Ornithine biosynthesis, glutamate => ornithine (M00028)
- Citrate cycle, first carbon oxidation, oxaloacetate => 2-oxoglutarate (M00010)
- Isoleucine biosynthesis, pyruvate => 2-oxobutanoate (M00535)
- 2-Oxocarboxylic acid chain extension, 2-oxoglutarate => 2-oxoadipate => 2-oxopimelate => 2-oxosuberate (M00608)
- Leucine biosynthesis, 2-oxoisovalerate => 2-oxoisocaproate (M00432)
- Pyruvate oxidation, pyruvate => acetyl-CoA (M00307)

Related pathways
- Citrate cycle (TCA cycle); Arginine biosynthesis; Alanine, aspartate and glutamate metabolism; Glycine, serine and threonine metabolism; Cysteine and methionine metabolism; Valine, leucine and isoleucine biosynthesis; Lysine biosynthesis; Lysine degradation; Pyruvate metabolism; Propanoate metabolism; Methane metabolism
